Pathway: Metabolic pathways - Vulpes vulpes (red fox) (part 5 of 15)
KEGG pathway vvp01100
Organism: Vulpes vulpes (red fox) (Eukaryotes > Animals > Mammals > Carnivora)
The steps and any description are KEGG's general ones. This genome's genes are matched to them by orthology.

[Coenzyme A biosynthesis, pantothenate => CoA (module M00120, complete in this genome)]
5) Dephospho-CoA <=> CoA. ATP + Dephospho-CoA <=> ADP + CoA (R00130, EC 2.7.1.24). Catalysed by phosphopantetheine adenylyltransferase / dephospho-CoA kinase: COASY.

[Sphingosine biosynthesis (module M00099, complete in this genome)]
1) Palmitoyl-CoA <=> 3-Dehydrosphinganine. Palmitoyl-CoA + L-Serine <=> 3-Dehydrosphinganine + CoA + CO2 (R01281, EC 2.3.1.50). Catalysed by serine palmitoyltransferase: SPTLC1 (112908632), SPTLC2 (112918310), SPTLC3 (112922751).
2) 3-Dehydrosphinganine <=> Sphinganine. Sphinganine + NADP+ <=> 3-Dehydrosphinganine + NADPH + H+ (R02978, EC 1.1.1.102). Catalysed by 3-dehydrosphinganine reductase: KDSR (112919205).
3) Sphinganine <=> Dihydroceramide. Acyl-CoA + Sphinganine <=> CoA + Dihydroceramide (R06517, EC 2.3.1.291, 2.3.1.297, 2.3.1.298, 2.3.1.299). Catalysed by sphingoid base N-stearoyltransferase: CERS1 (112913073); sphingoid base N-palmitoyltransferase: CERS6 (112916440), CERS5 (112921132); very-long-chain ceramide synthase: CERS2 (112907770), CERS4 (112909651); very-long-chain ceramide synthase / ultra-long-chain ceramide synthase: CERS3 (112923446).
4) Dihydroceramide <=> N-Acylsphingosine. Dihydroceramide + 2 Ferrocytochrome b5 + Oxygen + 2 H+ <=> N-Acylsphingosine + 2 Ferricytochrome b5 + 2 H2O (R06519, EC 1.14.19.17). Catalysed by sphingolipid 4-desaturase/C4-monooxygenase: DEGS1 (112923572), DEGS2 (112930235).
5) N-Acylsphingosine <=> Sphingosine. N-Acylsphingosine + H2O <=> Fatty acid + Sphingosine (R01494, EC 3.5.1.23). Catalysed by alkaline ceramidase: ACER1 (112911824), ACER2 (112922009); acid ceramidase: ASAH1 (112908911); neutral ceramidase: ASAH2 (112931971).

[N-glycan precursor trimming (module M00073, complete in this genome)]
1) (Glc)3 (GlcNAc)2 (Man)9 (Asn)1 <=> (Glc)2 (GlcNAc)2 (Man)9 (Asn)1. H2O + G00009 <=> beta-D-Glucose + G00171 (R05979, EC 3.2.1.106). Catalysed by mannosyl-oligosaccharide glucosidase: MOGS (112916713).
2) (Glc)2 (GlcNAc)2 (Man)9 (Asn)1 <=> (Glc)1 (GlcNAc)2 (Man)9 (Asn)1. H2O + G00171 <=> D-Glucose + G00010 (R05980, EC 3.2.1.207). Catalysed by mannosyl-oligosaccharide alpha-1,3-glucosidase: GANAB (112924369).
3) (Glc)1 (GlcNAc)2 (Man)9 (Asn)1 <=> (GlcNAc)2 (Man)9 (Asn)1. H2O + G00010 <=> D-Glucose + G00011 (R05981, EC 3.2.1.207). Catalysed by mannosyl-oligosaccharide alpha-1,3-glucosidase: GANAB.
4) (GlcNAc)2 (Man)9 (Asn)1 <=> (GlcNAc)2 (Man)8 (Asn)1. H2O + G00011 <=> D-Mannose + G10694 (R06722, EC 3.2.1.209). Catalysed by endoplasmic reticulum Man9GlcNAc2 1,2-alpha-mannosidase: MAN1B1 (112911405).
5) (GlcNAc)2 (Man)8 (Asn)1 <=> (GlcNAc)2 (Man)5 (Asn)1. G10694 + 3 H2O <=> G00012 + 3 D-Mannose (R12479, EC 3.2.1.113). Catalysed by mannosyl-oligosaccharide alpha-1,2-mannosidase: MAN1A2 (112916781), MAN1A1 (112922685), MAN1C1 (112931689).

[Keratan sulfate degradation (module M00079, complete in this genome)]
1) Keratan sulfate <=> (Gal)2 (GlcNAc)2 (S)3. Reaction R07805. No gene is listed for this step.
2) (Gal)2 (GlcNAc)2 (S)3 <=> (Gal)2 (GlcNAc)2 (S)2. G01945 + H2O <=> G01977 + Sulfate (R07806, EC 3.1.6.4). Catalysed by N-acetylgalactosamine-6-sulfatase: GALNS (112924627).
3) (Gal)2 (GlcNAc)2 (S)2 <=> (Gal)1 (GlcNAc)2 (S)2. G01977 + H2O <=> G13073 + D-Galactose (R07807, EC 3.2.1.23). Catalysed by beta-galactosidase: GLB1 (112933238).
4) (Gal)1 (GlcNAc)2 (S)2 <=> (Gal)1 (GlcNAc)2 (S)1. G13073 + H2O <=> G13074 + Sulfate (R07808, EC 3.1.6.14). Catalysed by N-acetylglucosamine-6-sulfatase: GNS.
5) (Gal)1 (GlcNAc)2 (S)1 <=> (Gal)1 (GlcNAc)1 (S)1. G13074 + H2O <=> G01391 + N-Acetyl-D-glucosamine (R07809, EC 3.2.1.52). Catalysed by hexosaminidase: HEXB (112908241), HEXA (112934372).
  Alternative to steps 4-5: (Gal)1 (GlcNAc)2 (S)2 <=> (Gal)1 (GlcNAc)1 (S)1. G13073 + H2O <=> G01391 + N-Acetyl-D-glucosamine 6-sulfate (R07810, EC 3.2.1.52). Catalysed by hexosaminidase: HEXB, HEXA.

[Molybdenum cofactor biosynthesis, GTP => molybdenum cofactor (module M00880, complete in this genome)]
1) GTP <=> (8S)-3',8-Cyclo-7,8-dihydroguanosine 5'-triphosphate. GTP + S-Adenosyl-L-methionine + Reduced acceptor <=> (8S)-3',8-Cyclo-7,8-dihydroguanosine 5'-triphosphate + 5'-Deoxyadenosine + L-Methionine + Acceptor (R09394, EC 4.1.99.22). Catalysed by GTP 3',8-cyclase / cyclic pyranopterin monophosphate synthase: MOCS1 (112913965).
2) (8S)-3',8-Cyclo-7,8-dihydroguanosine 5'-triphosphate <=> Precursor Z. (8S)-3',8-Cyclo-7,8-dihydroguanosine 5'-triphosphate + H2O <=> Precursor Z + Diphosphate (R11372, EC 4.6.1.17). Catalysed by GTP 3',8-cyclase / cyclic pyranopterin monophosphate synthase: MOCS1.
3) Precursor Z <=> Molybdopterin. Precursor Z + 2 Thiocarboxy-[sulfur-carrier protein] <=> Molybdopterin + 2 Sulfur-carrier protein (R09395, EC 2.8.1.12). Catalysed by molybdopterin synthase catalytic subunit: MOCS2 (112933760).
4) Molybdopterin <=> Adenylated molybdopterin. ATP + Molybdopterin <=> Diphosphate + Adenylated molybdopterin (R09726, EC 2.7.7.75). Catalysed by gephyrin: GPHN (112927178).
5) Adenylated molybdopterin <=> Molybdoenzyme molybdenum cofactor. Adenylated molybdopterin + Molybdate <=> Molybdoenzyme molybdenum cofactor + AMP + H2O (R09735, EC 2.10.1.1). Catalysed by gephyrin: GPHN.

[Guanine ribonucleotide degradation, GMP => Urate (module M00959, complete in this genome)]
1) GMP <=> Guanosine. GMP + H2O <=> Guanosine + Orthophosphate (R01227, EC 3.1.3.5). Catalysed by 5'-nucleotidase: NT5C1A, NT5C2, NT5C, NT5M, NT5C1B; 5'-nucleotidase: NT5E.
2) Guanosine <=> Guanine. Guanosine + Orthophosphate <=> Guanine + alpha-D-Ribose 1-phosphate (R02147, EC 2.4.2.1). Catalysed by purine-nucleoside phosphorylase: PNP; purine-nucleoside/S-methyl-5'-thioadenosine phosphorylase / adenosine deaminase: LACC1.
3) Guanine <=> Xanthine. Guanine + H2O <=> Xanthine + Ammonia (R01676, EC 3.5.4.3). Catalysed by guanine deaminase: GDA (112922106).
4) Xanthine <=> Urate. Reaction R02103 (XDH), as in step 7 of module M00958. Alternatively: Reaction R02107 (XDH), as in step 7 of module M00958.

[Thyroid hormone biosynthesis, tyrosine => triiodothyronine/thyroxine (module M00043, complete in this genome)]
1) L-Tyrosine <=> 3-Iodo-L-tyrosine. Hydroiodic acid + 3-Iodo-L-tyrosine <=> Iodine + L-Tyrosine (R03539, EC 1.11.1.8). Catalysed by thyroid peroxidase: TPO (112927779).
2) 3-Iodo-L-tyrosine <=> 3,5-Diiodo-L-tyrosine. Hydroiodic acid + 3,5-Diiodo-L-tyrosine <=> 3-Iodo-L-tyrosine + Iodine (R03973, EC 1.11.1.8). Catalysed by thyroid peroxidase: TPO.
3) 3,5-Diiodo-L-tyrosine <=> Triiodothyronine. 3-Iodo-L-tyrosine + 3,5-Diiodo-L-tyrosine + Hydrogen peroxide <=> Triiodothyronine + Dehydroalanine + 2 H2O (R03953, EC 1.11.1.8). Catalysed by thyroid peroxidase: TPO.
4) From the product of step 2: 3,5-Diiodo-L-tyrosine <=> Thyroxine. 2 3,5-Diiodo-L-tyrosine + Hydrogen peroxide <=> Thyroxine + Dehydroalanine + 2 H2O (R03208, EC 1.11.1.8). Catalysed by thyroid peroxidase: TPO.

[Methionine degradation (module M00035, complete in this genome)]
1) L-Methionine <=> S-Adenosyl-L-methionine. Reaction R00177 (MAT2A, MAT1A, MAT2B), as in step 1 of module M00034.
2) S-Adenosyl-L-methionine <=> S-Adenosyl-L-homocysteine. S-Adenosyl-L-methionine + DNA cytosine <=> S-Adenosyl-L-homocysteine + 5-Methylcytosine in DNA (R04858, EC 2.1.1.37). Catalysed by DNA (cytosine-5)-methyltransferase 1: DNMT1 (112909656); DNA (cytosine-5)-methyltransferase 3: DNMT3A (112908462).
3) S-Adenosyl-L-homocysteine <=> L-Homocysteine. S-Adenosyl-L-homocysteine + H2O <=> Adenosine + L-Homocysteine (R00192, EC 3.13.2.1). Catalysed by adenosylhomocysteinase: AHCYL1 (112918279), AHCY (112928237), AHCYL2 (112928919).
4) L-Serine + L-Homocysteine <=> L-Cystathionine. L-Serine + L-Homocysteine <=> L-Cystathionine + H2O (R01290, EC 4.2.1.22). Catalysed by cystathionine beta-synthase: CBS (112908011).

[Adenine ribonucleotide biosynthesis, IMP => ADP,ATP (module M00049, complete in this genome)]
1) IMP <=> N6-(1,2-Dicarboxyethyl)-AMP. GTP + IMP + L-Aspartate <=> GDP + Orthophosphate + N6-(1,2-Dicarboxyethyl)-AMP (R01135, EC 6.3.4.4). Catalysed by adenylosuccinate synthase: ADSS2 (112923534), ADSS1 (112930306).
2) N6-(1,2-Dicarboxyethyl)-AMP <=> AMP. N6-(1,2-Dicarboxyethyl)-AMP <=> Fumarate + AMP (R01083, EC 4.3.2.2). Catalysed by adenylosuccinate lyase: ADSL.
3) AMP => ADP. ATP + AMP <=> 2 ADP (R00127, EC 2.7.4.3). Catalysed by adenylate kinase: AK4 (112907921), 112911845, AK5 (112924460), AK1 (112927915), AK8 (112928003), AK7 (112930239), AK2 (112931743); adenylate kinase: AK6 (112908199), 112918386; adenylate/nucleoside-diphosphate kinase: AK9. Alternatively: Nucleoside triphosphate + AMP <=> NDP + ADP (R00333, EC 2.7.4.10). Catalysed by nucleoside-triphosphate--adenylate kinase: 112910958, AK3 (112922146), 112932420.
4) ADP <=> ATP. ATP + NDP <=> ADP + Nucleoside triphosphate (R00331, EC 2.7.4.6). Catalysed by nucleoside-diphosphate kinase: NME4, NME6, NME1, 112917881, NME7; adenylate/nucleoside-diphosphate kinase: AK9.

[Inositol phosphate metabolism, PI=> PIP2 => Ins(1,4,5)P3 => Ins(1,3,4,5)P4 (module M00130, complete in this genome)]
1) 1-Phosphatidyl-D-myo-inositol <=> 1-Phosphatidyl-1D-myo-inositol 4-phosphate. ATP + 1-Phosphatidyl-D-myo-inositol <=> ADP + 1-Phosphatidyl-1D-myo-inositol 4-phosphate (R03361, EC 2.7.1.67). Catalysed by phosphatidylinositol 4-kinase A: PI4KA (112907441); phosphatidylinositol 4-kinase type 2: PI4K2A (112914446), PI4K2B (112918627); phosphatidylinositol 4-kinase B: PI4KB (112907767).
2) 1-Phosphatidyl-1D-myo-inositol 4-phosphate <=> 1-Phosphatidyl-D-myo-inositol 4,5-bisphosphate. ATP + 1-Phosphatidyl-1D-myo-inositol 4-phosphate <=> ADP + 1-Phosphatidyl-D-myo-inositol 4,5-bisphosphate (R03469, EC 2.7.1.68). Catalysed by 1-phosphatidylinositol-4-phosphate 5-kinase: PIP5K1A (112907758), PIP5K1B (112922124), PIP5K1C (112935606); phosphatidylinositol-4-phosphate 5-kinase-like protein 1: PIP5KL1 (112927919).
3) 1-Phosphatidyl-D-myo-inositol 4,5-bisphosphate <=> D-myo-Inositol 1,4,5-trisphosphate. 1-Phosphatidyl-D-myo-inositol 4,5-bisphosphate + H2O <=> D-myo-Inositol 1,4,5-trisphosphate + 1,2-Diacyl-sn-glycerol (R03435, EC 3.1.4.11). Catalysed by phosphatidylinositol phospholipase C, gamma-1: PLCG1 (112928123); phosphatidylinositol phospholipase C, delta: PLCD3 (112910679), PLCD1 (112921661), PLCD4 (112922548); phosphatidylinositol phospholipase C, beta: PLCB2 (112919942), PLCB3 (112924037), PLCB4 (112930053), PLCB1 (112930054); phosphatidylinositol phospholipase C, gamma-2: 112911890, PLCG2 (112912331); phosphatidylinositol phospholipase C, epsilon: PLCE1 (112913979); phosphatidylinositol phospholipase C, zeta: PLCZ1 (112917544); phosphatidylinositol phospholipase C, eta: PLCH1 (112911326), PLCH2 (112924721).
4) D-myo-Inositol 1,4,5-trisphosphate <=> 1D-myo-Inositol 1,3,4,5-tetrakisphosphate. ATP + D-myo-Inositol 1,4,5-trisphosphate <=> ADP + 1D-myo-Inositol 1,3,4,5-tetrakisphosphate (R03433, EC 2.7.1.127). Catalysed by 1D-myo-inositol-triphosphate 3-kinase: ITPKA (112919861), ITPKB (112923555), ITPKC (112928294).

[Inositol phosphate metabolism, Ins(1,3,4,5)P4 => Ins(1,3,4)P3 => myo-inositol (module M00131, complete in this genome)]
1) 1D-myo-Inositol 1,3,4,5-tetrakisphosphate <=> 1D-myo-Inositol 1,3,4-trisphosphate. 1D-myo-Inositol 1,3,4,5-tetrakisphosphate + H2O <=> 1D-myo-Inositol 1,3,4-trisphosphate + Orthophosphate (R03430, EC 3.1.3.56). Catalysed by inositol polyphosphate 5-phosphatase INPP5A: INPP5A (112928852); inositol polyphosphate 5-phosphatase INPP5J/K: INPP5J (112909845), INPP5K (112933092).
2) 1D-myo-Inositol 1,3,4-trisphosphate <=> D-myo-Inositol 3,4-bisphosphate. 1D-myo-Inositol 1,3,4-trisphosphate + H2O <=> D-myo-Inositol 3,4-bisphosphate + Orthophosphate (R03427, EC 3.1.3.57). Catalysed by inositol polyphosphate 1-phosphatase: INPP1 (112922928).
3) D-myo-Inositol 3,4-bisphosphate <=> 1D-myo-Inositol 3-phosphate. D-myo-Inositol 3,4-bisphosphate + H2O <=> 1D-myo-Inositol 3-phosphate + Orthophosphate (R04372, EC 3.1.3.66). Catalysed by inositol polyphosphate-4-phosphatase: INPP4A (112915174), INPP4B (112934936).
4) 1D-myo-Inositol 3-phosphate <=> myo-Inositol. 1D-myo-Inositol 3-phosphate + H2O <=> myo-Inositol + Orthophosphate (R01187, EC 3.1.3.25). Catalysed by myo-inositol-1(or 4)-monophosphatase: IMPA2 (112925300), IMPA1 (112930607).

[Glycosaminoglycan biosynthesis, linkage tetrasaccharide (module M00057, complete in this genome)]
1) [Protein]-L-serine <=> (Xyl)1 (Ser)1. UDP-D-xylose + [Protein]-L-serine <=> UDP + G00154 (R05925, EC 2.4.2.26). Catalysed by protein xylosyltransferase: XYLT2 (112917856), XYLT1 (112923234).
2) (Xyl)1 (Ser)1 <=> (Gal)1 (Xyl)1 (Ser)1. UDP-D-galactose + G00154 <=> UDP + G00155 (R05926, EC 2.4.1.133). Catalysed by xylosylprotein 4-beta-galactosyltransferase: B4GALT7 (112932460).
3) (Gal)1 (Xyl)1 (Ser)1 <=> (Gal)2 (Xyl)1 (Ser)1. UDP-D-galactose + G00155 <=> UDP + G00156 (R05927, EC 2.4.1.134). Catalysed by galactosylxylosylprotein 3-beta-galactosyltransferase: B3GALT6 (112926057).
4) (Gal)2 (Xyl)1 (Ser)1 <=> (Gal)2 (GlcA)1 (Xyl)1 (Ser)1. UDP-D-glucuronate + G00156 <=> UDP + G00157 (R05928, EC 2.4.1.135). Catalysed by galactosylgalactosylxylosylprotein 3-beta-glucuronosyltransferase 3: B3GAT3 (112924375).

[Melatonin biosynthesis, animals, tryptophan => serotonin => melatonin (module M00037, complete in this genome)]
1) L-Tryptophan <=> 5-Hydroxy-L-tryptophan. Tetrahydrobiopterin + L-Tryptophan + Oxygen <=> 5-Hydroxy-L-tryptophan + Dihydrobiopterin + H2O (R01814, EC 1.14.16.4). Catalysed by tryptophan 5-monooxygenase: TPH2 (112922180), TPH1 (112927027).
2) 5-Hydroxy-L-tryptophan <=> Serotonin. 5-Hydroxy-L-tryptophan <=> Serotonin + CO2 (R02701, EC 4.1.1.28). Catalysed by aromatic-L-amino-acid/L-tryptophan decarboxylase: DDC.
3) Serotonin <=> N-Acetylserotonin. Acetyl-CoA + Serotonin <=> CoA + N-Acetylserotonin (R02911, EC 2.3.1.87). Catalysed by arylalkylamine N-acetyltransferase: AANAT (112920613).
4) N-Acetylserotonin <=> Melatonin. S-Adenosyl-L-methionine + N-Acetylserotonin <=> S-Adenosyl-L-homocysteine + Melatonin (R03130, EC 2.1.1.4). Catalysed by acetylserotonin O-methyltransferase: ASMT (112908965).

[Histidine degradation, histidine => N-formiminoglutamate => glutamate (module M00045, complete in this genome)]
1) L-Histidine <=> Urocanate. L-Histidine <=> Urocanate + Ammonia (R01168, EC 4.3.1.3). Catalysed by histidine ammonia-lyase: HAL (112930729).
2) Urocanate <=> 4-Imidazolone-5-propanoate. 4-Imidazolone-5-propanoate <=> Urocanate + H2O (R02914, EC 4.2.1.49). Catalysed by urocanate hydratase: UROC1 (112914491).
3) 4-Imidazolone-5-propanoate <=> N-Formimino-L-glutamate. 4-Imidazolone-5-propanoate + H2O <=> N-Formimino-L-glutamate (R02288, EC 3.5.2.7). Catalysed by imidazolonepropionase: AMDHD1 (112930711).
4) N-Formimino-L-glutamate <=> N-Formyl-L-glutamate. Reaction R02286. No gene is listed for this step.
5) N-Formyl-L-glutamate <=> L-Glutamate. Reaction R00525. No gene is listed for this step.
  Alternative to steps 4-5: N-Formimino-L-glutamate <=> L-Glutamate. 5-Formiminotetrahydrofolate + L-Glutamate <=> Tetrahydrofolate + N-Formimino-L-glutamate (R02287, EC 2.1.2.5). Catalysed by glutamate formiminotransferase / formiminotetrahydrofolate cyclodeaminase: FTCD (112909550).

[Glycine cleavage system (module M00621, complete in this genome)]
1) Glycine + Lipoylprotein <=> [Protein]-S8-aminomethyldihydrolipoyllysine + CO2 (R03425, EC 1.4.4.2). Catalysed by glycine cleavage system P protein (glycine dehydrogenase): GLDC (112921980).
2) [Protein]-S8-aminomethyldihydrolipoyllysine + Tetrahydrofolate <=> Dihydrolipoylprotein + 5,10-Methylenetetrahydrofolate + Ammonia (R04125, EC 2.1.2.10). Catalysed by glycine cleavage system T protein (aminomethyltransferase): AMT (112911477).
3) Dihydrolipoylprotein <=> Lipoylprotein. Dihydrolipoylprotein + NAD+ <=> Lipoylprotein + NADH + H+ (R03815, EC 1.8.1.4). Catalysed by dihydrolipoyl dehydrogenase: DLD.
4) From the substrate of step 2: Glycine + Tetrahydrofolate <=> Ammonia + 5,10-Methylenetetrahydrofolate. Glycine + Tetrahydrofolate + NAD+ <=> 5,10-Methylenetetrahydrofolate + Ammonia + CO2 + NADH + H+ (R01221, EC 1.4.1.27). Catalysed by glycine cleavage system P protein (glycine dehydrogenase): GLDC; dihydrolipoyl dehydrogenase: DLD; glycine cleavage system T protein (aminomethyltransferase): AMT; glycine cleavage system H protein: GCSH (112911893), 112915173.

[Galactose degradation, Leloir pathway, galactose => alpha-D-glucose-1P (module M00632, complete in this genome)]
1) D-Galactose <=> alpha-D-Galactose (R10619, EC 5.1.3.3). Catalysed by aldose 1-epimerase: GALM (112935281).
2) alpha-D-Galactose <=> alpha-D-Galactose 1-phosphate. ATP + alpha-D-Galactose <=> ADP + alpha-D-Galactose 1-phosphate (R01092, EC 2.7.1.6). Catalysed by galactokinase: GALK1 (112920801).
3) alpha-D-Galactose 1-phosphate + UDP-glucose <=> UDP-alpha-D-galactose + D-Glucose 1-phosphate. UDP-glucose + alpha-D-Galactose 1-phosphate <=> D-Glucose 1-phosphate + UDP-alpha-D-galactose (R00955, EC 2.7.7.12). Catalysed by UDPglucose--hexose-1-phosphate uridylyltransferase: GALT (112927530).
4) UDP-alpha-D-galactose <=> UDP-glucose. UDP-glucose <=> UDP-alpha-D-galactose (R00291, EC 5.1.3.2). Catalysed by UDP-glucose 4-epimerase: GALE (112930146).

[Sulfoglycolipids biosynthesis, ceramide/1-alkyl-2-acylglycerol => sulfatide/seminolipid (module M00067, complete in this genome)]
1) N-Acylsphingosine <=> Galactosylceramide. UDP-alpha-D-galactose + N-Acylsphingosine <=> UDP + Galactosylceramide (R01500, EC 2.4.1.47). Catalysed by ceramide galactosyltransferase: UGT8 (112930967).
2) Galactosylceramide <=> Sulfatide. 3'-Phosphoadenylyl sulfate + Galactosylceramide <=> Adenosine 3',5'-bisphosphate + Sulfatide (R04017, EC 2.8.2.11). Catalysed by galactosylceramide sulfotransferase: GAL3ST1 (112909844).
3) New starting compound: 1-Alkyl-2-acylglycerol <=> Galactosyl-1-alkyl-2-acylglycerol. 1-Alkyl-2-acylglycerol + UDP-alpha-D-galactose <=> Galactosyl-1-alkyl-2-acylglycerol + UDP (R10804, EC 2.4.1.47). Catalysed by ceramide galactosyltransferase: UGT8.
4) Galactosyl-1-alkyl-2-acylglycerol <=> Seminolipid. 3'-Phosphoadenylyl sulfate + Galactosyl-1-alkyl-2-acylglycerol <=> Adenosine 3',5'-bisphosphate + Seminolipid (R10805, EC 2.8.2.11). Catalysed by galactosylceramide sulfotransferase: GAL3ST1.

[Dermatan sulfate degradation (module M00076, complete in this genome)]
1) Dermatan sulfate <=> (GalNAc)2 (GlcA)1 (LIdoA)1 (S)3. Reaction R07820. No gene is listed for this step.
2) (GalNAc)2 (GlcA)1 (LIdoA)1 (S)3 <=> (GalNAc)2 (GlcA)1 (LIdoA)1 (S)2. G13041 + H2O <=> G13042 + Sulfate (R07821, EC 3.1.6.13). Catalysed by iduronate 2-sulfatase: IDS.
3) (GalNAc)2 (GlcA)1 (LIdoA)1 (S)2 <=> (GalNAc)2 (GlcA)1 (S)2. G13042 + H2O <=> G12336 + L-Iduronic acid (R07822, EC 3.2.1.76). Catalysed by L-iduronidase: IDUA.
4) (GalNAc)2 (GlcA)1 (S)2 <=> (GalNAc)2 (GlcA)1 (S)1. G12336 + H2O <=> G13043 + Sulfate (R07823, EC 3.1.6.12). Catalysed by arylsulfatase B: ARSB (112919590).
5) (GalNAc)2 (GlcA)1 (S)1 <=> DWA-2. G13043 + H2O <=> DWA-2 + N-Acetylgalactosamine (R07824, EC 3.2.1.35). Catalysed by hyaluronoglucosaminidase: HYAL2 (112911070), HYAL1 (112911103), HYAL3 (112911108), SPAM1 (112935064), HYAL4 (112935090).

[Fatty acid biosynthesis, initiation (module M00082, complete in this genome)]
1) Acetyl-CoA <=> Malonyl-CoA. ATP + Acetyl-CoA + HCO3- <=> ADP + Orthophosphate + Malonyl-CoA (R00742, EC 6.4.1.2). Catalysed by acetyl-CoA carboxylase / biotin carboxylase 2: ACACB (112910485); acetyl-CoA carboxylase / biotin carboxylase 1: ACACA (112917969).
2) Malonyl-CoA <=> Malonyl-[acyl-carrier protein]. Malonyl-CoA + Acyl-carrier protein <=> CoA + Malonyl-[acyl-carrier protein] (R01626, EC 2.3.1.39, 2.3.1.85). Catalysed by [acyl-carrier-protein] S-malonyltransferase: MCAT (112934025); fatty acid synthase, animal type: FASN.
3) From the substrate of step 1: Acetyl-CoA <=> Acetyl-[acyl-carrier protein]. Acetyl-CoA + Acyl-carrier protein <=> CoA + Acetyl-[acyl-carrier protein] (R01624, EC 2.3.1.85). Catalysed by fatty acid synthase, animal type: FASN.
4) Acetyl-[acyl-carrier protein] + Malonyl-[acyl-carrier protein] <=> Acetoacetyl-[acp]. Reaction R04355 (FASN, OXSM), as in step 1 of module M00083.

[Triacylglycerol biosynthesis (module M00089, complete in this genome)]
1) sn-Glycerol 3-phosphate <=> 1-Acyl-sn-glycerol 3-phosphate. sn-Glycerol 3-phosphate + Acyl-CoA <=> 1-Acyl-sn-glycerol 3-phosphate + CoA (R00851, EC 2.3.1.15). Catalysed by glycerol-3-phosphate O-acyltransferase 1/2: GPAM (112916084), GPAT2 (112916621); glycerol-3-phosphate O-acyltransferase 3/4: GPAT4 (112916150), GPAT3 (112919684).
2) 1-Acyl-sn-glycerol 3-phosphate <=> Phosphatidate. Phosphatidate + CoA <=> 1-Acyl-sn-glycerol 3-phosphate + Acyl-CoA (R02241, EC 2.3.1.51). Catalysed by lysophosphatidate acyltransferase: AGPAT2 (112906878), AGPAT1 (112913641); lysocardiolipin and lysophospholipid acyltransferase: LCLAT1 (112932989); lysophospholipid acyltransferase 1/2: MBOAT1 (112920508), MBOAT2 (112927737); lysophosphatidic acid acyltransferase / lysophosphatidylinositol acyltransferase: AGPAT3 (112909541), AGPAT4 (112932942); lysophosphatidiate acyltransferase: AGPAT5 (112934474).
3) Phosphatidate <=> 1,2-Diacyl-sn-glycerol. Phosphatidate + H2O <=> 1,2-Diacyl-sn-glycerol + Orthophosphate (R02239, EC 3.1.3.4). Catalysed by phospholipid phosphatase: PLPP3 (112926099), PLPP1 (112935158), PLPP2 (112935627); phosphatidate phosphatase LPIN: LPIN2 (112925260), LPIN1 (112927704), LPIN3 (112928122).
4) 1,2-Diacyl-sn-glycerol <=> Triacylglycerol. Triacylglycerol + CoA <=> 1,2-Diacyl-sn-glycerol + Acyl-CoA (R02251, EC 2.3.1.20). Catalysed by diacylglycerol O-acyltransferase 1: DGAT1 (112911178); diacylglycerol O-acyltransferase 2: DGAT2 (112928729); 2-acylglycerol O-acyltransferase 3: MOGAT3 (112935765).

[UDP-GlcNAc biosynthesis, eukaryotes, Fru-6P => UDP-GlcNAc (module M00892, complete in this genome)]
1) D-Fructose 6-phosphate <=> D-Glucosamine 6-phosphate. L-Glutamine + D-Fructose 6-phosphate <=> L-Glutamate + D-Glucosamine 6-phosphate (R00768, EC 2.6.1.16). Catalysed by glutamine---fructose-6-phosphate transaminase (isomerizing): GFPT2 (112911874), GFPT1 (112934408).
2) D-Glucosamine 6-phosphate <=> N-Acetyl-D-glucosamine 6-phosphate. Acetyl-CoA + D-Glucosamine 6-phosphate <=> CoA + N-Acetyl-D-glucosamine 6-phosphate (R02058, EC 2.3.1.4). Catalysed by glucosamine-phosphate N-acetyltransferase: GNPNAT1 (112921423).
3) N-Acetyl-D-glucosamine 6-phosphate <=> N-Acetyl-alpha-D-glucosamine 1-phosphate (R08193, EC 5.4.2.3). Catalysed by phosphoacetylglucosamine mutase: PGM3 (112926392).
4) N-Acetyl-alpha-D-glucosamine 1-phosphate <=> UDP-N-acetyl-alpha-D-glucosamine. UTP + N-Acetyl-alpha-D-glucosamine 1-phosphate <=> Diphosphate + UDP-N-acetyl-alpha-D-glucosamine (R00416, EC 2.7.7.23). Catalysed by UDP-N-acetylglucosamine/UDP-N-acetylgalactosamine diphosphorylase: 112911407, UAP1 (112914304).

[Proline metabolism (module M00972, complete in this genome)]
1) L-Ornithine <=> L-Glutamate 5-semialdehyde. L-Ornithine + 2-Oxoglutarate <=> L-Glutamate 5-semialdehyde + L-Glutamate (R00667, EC 2.6.1.13). Catalysed by ornithine--oxo-acid transaminase: OAT (112928822).
2) L-Glutamate 5-semialdehyde <=> (S)-1-Pyrroline-5-carboxylate. L-Glutamate 5-semialdehyde <=> (S)-1-Pyrroline-5-carboxylate + H2O (R03314). Non-enzymatic.
3) (S)-1-Pyrroline-5-carboxylate <=> L-Proline. L-Proline + NAD+ <=> (S)-1-Pyrroline-5-carboxylate + NADH + H+ (R01248, EC 1.5.1.2). Catalysed by pyrroline-5-carboxylate reductase: PYCR3 (112911145), PYCR1 (112920906), PYCR2 (112923561). Alternatively: L-Proline + NADP+ <=> (S)-1-Pyrroline-5-carboxylate + NADPH + H+ (R01251, EC 1.5.1.2). Catalysed by pyrroline-5-carboxylate reductase: PYCR3, PYCR1, PYCR2.
4) L-Proline <=> (S)-1-Pyrroline-5-carboxylate. L-Proline + Quinone <=> (S)-1-Pyrroline-5-carboxylate + Hydroquinone (R01253, EC 1.5.5.2). Catalysed by proline dehydrogenase: PRODH (112907550).

[GPI-anchor remodeling (module M00983, complete in this genome)]
1) C22970 <=> C22971. C22970 + H2O <=> C22971 + Hexadecanoic acid (R13398, EC 3.-.-.-). Catalysed by GPI inositol-deacylase: PGAP1 (112922906).
2) C22971 <=> C22963. C22971 + H2O <=> C22963 + Ethanolamine phosphate (R13399, EC 3.1.-.-). Catalysed by ethanolamine phosphate phosphodiesterase: MPPE1 (112925296).
3) C22963 <=> C22964. C22963 + H2O <=> C22964 + Unsaturated fatty acid (R13394, EC 3.1.1.-). Catalysed by post-GPI attachment to proteins factor 3: PGAP3 (112917780).
4) C22964 <=> C22965. C22964 + Stearoyl-CoA <=> C22965 + CoA (R13396, EC 2.3.1.-). Catalysed by post-GPI attachment to proteins factor 2: PGAP2 (112928706).

[GABA (gamma-Aminobutyrate) shunt (module M00027, complete in this genome)]
1) L-Glutamate <=> 4-Aminobutanoate. L-Glutamate <=> 4-Aminobutanoate + CO2 (R00261, EC 4.1.1.15). Catalysed by glutamate decarboxylase: GAD1 (112916422), 112919196, GAD2 (112931138).
2) 4-Aminobutanoate <=> Succinate semialdehyde. 4-Aminobutanoate + 2-Oxoglutarate <=> Succinate semialdehyde + L-Glutamate (R01648, EC 2.6.1.19). Catalysed by 4-aminobutyrate aminotransferase / (S)-3-amino-2-methylpropionate transaminase: ABAT (112923301).
3) Succinate semialdehyde <=> Succinate. Succinate semialdehyde + NAD+ + H2O <=> Succinate + NADH + H+ (R00713, EC 1.2.1.24). Catalysed by succinate-semialdehyde dehydrogenase: ALDH5A1 (112920499).

[C10-C20 isoprenoid biosynthesis, non-plant eukaryotes (module M00367, complete in this genome)]
1) Dimethylallyl diphosphate + Isopentenyl diphosphate <=> Geranyl diphosphate. Dimethylallyl diphosphate + Isopentenyl diphosphate <=> Diphosphate + Geranyl diphosphate (R01658, EC 2.5.1.1). Catalysed by farnesyl diphosphate synthase: FDPS (112918924); geranylgeranyl diphosphate synthase, type III: 112917731, GGPS1 (112927367).
2) Geranyl diphosphate + Isopentenyl diphosphate <=> trans,trans-Farnesyl diphosphate. Geranyl diphosphate + Isopentenyl diphosphate <=> Diphosphate + trans,trans-Farnesyl diphosphate (R02003, EC 2.5.1.10). Catalysed by farnesyl diphosphate synthase: FDPS; geranylgeranyl diphosphate synthase, type III: 112917731, GGPS1.
3) trans,trans-Farnesyl diphosphate + Isopentenyl diphosphate <=> Geranylgeranyl diphosphate. trans,trans-Farnesyl diphosphate + Isopentenyl diphosphate <=> Diphosphate + Geranylgeranyl diphosphate (R02061, EC 2.5.1.29). Catalysed by geranylgeranyl diphosphate synthase, type III: 112917731, GGPS1.

[Inositol phosphate metabolism, Ins(1,3,4)P3 => phytate (module M00132, complete in this genome)]
1) 1D-myo-Inositol 1,3,4-trisphosphate <=> 1D-myo-Inositol 1,3,4,6-tetrakisphosphate. ATP + 1D-myo-Inositol 1,3,4-trisphosphate <=> ADP + 1D-myo-Inositol 1,3,4,6-tetrakisphosphate (R03429, EC 2.7.1.159). Catalysed by inositol-1,3,4-trisphosphate 5/6-kinase / inositol-tetrakisphosphate 1-kinase: ITPK1 (112909607).
2) 1D-myo-Inositol 1,3,4,6-tetrakisphosphate <=> 1D-myo-Inositol 1,3,4,5,6-pentakisphosphate. ATP + 1D-myo-Inositol 1,3,4,6-tetrakisphosphate <=> ADP + 1D-myo-Inositol 1,3,4,5,6-pentakisphosphate (R03478, EC 2.7.1.140). Catalysed by inositol-polyphosphate multikinase: IPMK (112931055).
3) 1D-myo-Inositol 1,3,4,5,6-pentakisphosphate <=> Phytic acid. Phytic acid + ADP <=> 1D-myo-Inositol 1,3,4,5,6-pentakisphosphate + ATP (R05202, EC 2.7.1.158). Catalysed by inositol-pentakisphosphate 2-kinase: IPPK (112908812).

[Glycosaminoglycan biosynthesis, chondroitin sulfate backbone (module M00058, complete in this genome)]
1) (Gal)2 (GlcA)1 (Xyl)1 (Ser)1 <=> (Gal)2 (GalNAc)1 (GlcA)1 (Xyl)1 (Ser)1. UDP-N-acetyl-D-galactosamine + G00157 <=> UDP + G00158 (R05929, EC 2.4.1.174). Catalysed by chondroitin sulfate N-acetylgalactosaminyltransferase 1/2: CSGALNACT2 (112913575), CSGALNACT1 (112916171).
2) (Gal)2 (GalNAc)1 (GlcA)1 (Xyl)1 (Ser)1 <=> (Gal)2 (GalNAc)1 (GlcA)2 (Xyl)1 (Ser)1. UDP-D-glucuronate + G00158 <=> UDP + G00159 (R05931, EC 2.4.1.226). Catalysed by chondroitin polymerizing factor: CHPF (112922511); chondroitin polymerizing factor 2: CHPF2 (112916205); chondroitin sulfate synthase: CHSY3 (112917102), CHSY1 (112922352).
3) (Gal)2 (GalNAc)1 (GlcA)2 (Xyl)1 (Ser)1 <=> (Gal)2 (GalNAc)2 (GlcA)2 (Xyl)1 (Ser)1. UDP-N-acetyl-D-galactosamine + G00159 <=> UDP + G00160 (R05932, EC 2.4.1.175). Catalysed by chondroitin polymerizing factor: CHPF; chondroitin sulfate synthase: CHSY3, CHSY1.

[Glycosaminoglycan biosynthesis, heparan sulfate backbone (module M00059, complete in this genome)]
1) (Gal)2 (GlcA)1 (Xyl)1 (Ser)1 <=> (Gal)2 (GlcA)1 (GlcNAc)1 (Xyl)1 (Ser)1. UDP-N-acetyl-D-glucosamine + G00157 <=> UDP + G00162 (R05930, EC 2.4.1.223). Catalysed by alpha-1,4-N-acetylglucosaminyltransferase EXTL2: EXTL2 (112918475); alpha-1,4-N-acetylglucosaminyltransferase EXTL3: EXTL3 (112926771).
2) (Gal)2 (GlcA)1 (GlcNAc)1 (Xyl)1 (Ser)1 <=> (Gal)2 (GlcA)2 (GlcNAc)1 (Xyl)1 (Ser)1. UDP-D-glucuronate + G00162 <=> UDP + G00163 (R05935, EC 2.4.1.225). Catalysed by glucuronyl/N-acetylglucosaminyl transferase EXT1: EXT1 (112915941); glucuronyl/N-acetylglucosaminyl transferase EXT2: EXT2 (112924118).
3) (Gal)2 (GlcA)2 (GlcNAc)1 (Xyl)1 (Ser)1 <=> (Gal)2 (GlcA)2 (GlcNAc)2 (Xyl)1 (Ser)1. UDP-N-acetyl-D-glucosamine + G00163 <=> UDP + G00164 (R05936, EC 2.4.1.224). Catalysed by alpha-1,4-N-acetylglucosaminyltransferase EXTL1: EXTL1 (112931669); alpha-1,4-N-acetylglucosaminyltransferase EXTL3: EXTL3.
